# Cardiolipin Biosynthesis CL(16:0/18:1(11Z)/18:2(9Z,12Z)/18:1(11Z)) (SMP0077381, PW078397)

Organism: Bos taurus
Category: Metabolic

## Summary
Cardiolipin (CL) is an important component of the inner mitochondrial membrane where it constitutes about 20% of the total lipid composition. It is essential for the optimal function of numerous enzymes that are involved in mitochondrial energy metabolism. (Wikipedia) Cardiolipin biosynthesis occurs mainly in the mitochondria, but there also exists an alternative synthesis route for CDP-diacylglycerol that takes place in the endoplasmic reticulum. This second route may supplement this pathway. All membrane-localized enzymes are coloured dark green in the image. First, dihydroxyacetone phosphate (or glycerone phosphate) from glycolysis is used by the cytosolic enzyme glycerol-3-phosphate dehydrogenase [NAD(+)] to synthesize sn-glycerol 3-phosphate. Second, the mitochondrial outer membrane enzyme glycerol-3-phosphate acyltransferase esterifies an acyl-group to the sn-1 position of sn-glycerol 3-phosphate to form 1-acyl-sn-glycerol 3-phosphate (lysophosphatidic acid or LPA). Third, the enzyme 1-acyl-sn-glycerol-3-phosphate acyltransferase converts LPA into phosphatidic acid (PA or 1,2-diacyl-sn-glycerol 3-phosphate) by esterifying an acyl-group to the sn-2 position of the glycerol backbone. PA is then transferred to the inner mitochondrial membrane to continue cardiolipin synthesis. Fourth, magnesium-dependent phosphatidate cytidylyltransferase catalyzes the conversion of PA into CDP-diacylglycerol. Fifth, CDP-diacylglycerol--glycerol-3-phosphate 3-phosphatidyltransferase synthesizes phosphatidylglycerophosphate (PGP). Sixth, phosphatidylglycerophosphatase and protein-tyrosine phosphatase dephosphorylates PGP to form phosphatidylglycerol (PG). Last, cardiolipin synthase catalyzes the synthesis of cardiolipin by transferring a phosphatidyl group from a second CDP-diacylglycerol to PG. It requires a divalent metal cation cofactor.

## Reactions and transport
1. NADH + Dihydroxyacetone phosphate + Hydrogen Ion => NAD + Glycerol 3-phosphate; catalysed by Glycerol-3-phosphate dehydrogenase [NAD(+)], cytoplasmic (GPD1)
2. Palmityl-CoA + Glycerol 3-phosphate => Coenzyme A + LPA(16:0/0:0); catalysed by Dihydroxyacetone phosphate acyltransferase (GNPAT)
3. LPA(16:0/0:0) + cis-Vaccenoyl-CoA => Coenzyme A + PA(16:0/18:1(11Z)); catalysed by 1-acyl-sn-glycerol-3-phosphate acyltransferase delta (AGPAT4)
4. Transport: PA(16:0/18:1(11Z)) [Mitochondrial Outer Membrane] => PA(16:0/18:1(11Z)) [Mitochondrial Inner Membrane]
5. Cytidine triphosphate + PA(16:0/18:1(11Z)) => CDP-DG(16:0/18:1(11Z)) + Pyrophosphate; catalysed by Phosphatidate cytidylyltransferase 2 (CDS2); EC 2.7.7.41
6. CDP-DG(16:0/18:1(11Z)) + Glycerol 3-phosphate => Cytidine monophosphate + PGP(16:0/18:1(11Z)); catalysed by CDP-diacylglycerol--glycerol-3-phosphate 3-phosphatidyltransferase, mitochondrial (PGS1); EC 2.7.8.5
7. Water + PGP(16:0/18:1(11Z)) => PG(16:0/18:1(11Z)) + Phosphate; catalysed by Protein tyrosine phosphatase, mitochondrial 1 (PTPMT1)
8. CDP-DG(18:2(9Z,12Z)/18:1(11Z)) + PG(16:0/18:1(11Z)) => Cytidine monophosphate + CL(16:0/18:1(11Z)/18:2(9Z,12Z)/18:1(11Z)); catalysed by CRLS1 protein (CRLS1)

## Linked pathways
Glycolysis via Dihydroxyacetone phosphate

## Proteins
Glycerol-3-phosphate dehydrogenase [NAD(+)], cytoplasmic (GPD1, Q5EA88); Phosphatidate cytidylyltransferase 2 (CDS2, A0JNC1); Dihydroxyacetone phosphate acyltransferase (GNPAT, A4IF87); CDP-diacylglycerol--glycerol-3-phosphate 3-phosphatidyltransferase, mitochondrial (PGS1, Q2KJ28); CRLS1 protein (CRLS1, A5PJS7); Protein tyrosine phosphatase, mitochondrial 1 (PTPMT1, Q2NKZ7); 1-acyl-sn-glycerol-3-phosphate acyltransferase delta (AGPAT4, Q5E9R2)

## Metabolites
CDP-DG(16:0/18:1(11Z)); CDP-DG(18:2(9Z,12Z)/18:1(11Z)); CL(16:0/18:1(11Z)/18:2(9Z,12Z)/18:1(11Z)); Coenzyme A; Cytidine monophosphate; Cytidine triphosphate; Dihydroxyacetone phosphate; Glycerol 3-phosphate; Hydrogen Ion; LPA(16:0/0:0); NAD; NADH; PA(16:0/18:1(11Z)); PG(16:0/18:1(11Z)); PGP(16:0/18:1(11Z)); Palmityl-CoA; Phosphate; Pyrophosphate; Water; cis-Vaccenoyl-CoA